filtered-Reactions.tbl (DriesClose/Validation-PaRMMoSaHN): ethanolamine utilization
Organism: an organism or community that the file does not name
19 reactions and 8 genes.

- Phosphate + Acetyl-CoA <-> CoA + Acetylphosphate in the cytosol. acetyl-CoA:phosphate acetyltransferase (EC 2.3.1.8), encoded by KDHFCO_04030.
- ATP + Acetate <-> ADP + Acetylphosphate in the cytosol. ATP:acetate phosphotransferase (EC 2.7.2.1), encoded by KDHFCO_11885 or KDHFCO_11890.
- NAD + Ethanol <-> H+ + NADH + Acetaldehyde in the cytosol. Ethanol:NAD+ oxidoreductase (EC 1.1.1.1), encoded by KDHFCO_12640.
- NAD + Glycerol <-> H+ + NADH + D-Glyceraldehyde in the cytosol. Glycerol:NAD+ oxidoreductase (EC 1.1.1.1), encoded by KDHFCO_01455 or KDHFCO_01865 or KDHFCO_06540 or KDHFCO_10675 or KDHFCO_12640.
- NAD + Retinol <-> H+ + NADH + Retinal in the cytosol. Retinol:NAD+ oxidoreductase (EC 1.1.1.1), encoded by KDHFCO_12640.
- H+ + NADH + Propanal <-> NAD + Optal in the cytosol. Propane-1,3-diol:NAD+ 1-oxidoreductase (EC 1.1.1.1), encoded by KDHFCO_12640.
- NAD + 2-phenylethanol <-> H+ + NADH + alpha-Tolualdehyde in the cytosol. Phenylethylalcohol:NAD+ oxidoreductase (EC 1.1.1.1), encoded by KDHFCO_12640.
- NAD + Tyrosol <-> H+ + NADH + 4-Hydroxyphenylacetaldehyde in the cytosol. 4-Hydroxyphenylethanol:NAD+ oxidoreductase (EC 1.1.1.1), encoded by KDHFCO_12640.
- NAD + 5beta-Cholestane-3alpha,7alpha,26-triol <-> H+ + NADH + 3alpha,7alpha-Dihydroxy-5beta-cholestan-26-al in the cytosol. rxn03282 (EC 1.1.1.1), encoded by KDHFCO_12640.
- NAD + 3,4-Dihydroxyphenylethyleneglycol <-> H+ + NADH + 3,4-Dihydroxymandelaldehyde in the cytosol. 3,4-Dihydroxyphenylethyleneglycol:NAD+ oxidoreductase (EC 1.1.1.1), encoded by KDHFCO_12640.
- NAD + Isoamyl alcohol <-> H+ + NADH + 3-Methylbutanal in the cytosol. 3-Methylbutanol:NAD(P) oxidoreductase (EC 1.1.1.1), encoded by KDHFCO_12640.
- NAD + 1-Naphthalenemethanol <-> H+ + NADH + 1-Naphthaldehyde in the cytosol. 1-hydroxymethylnaphthalene:NAD+ oxidoreductase (EC 1.1.1.1), encoded by KDHFCO_12640.
- NAD + (2-Naphthyl)methanol <-> H+ + NADH + 2-Naphthaldehyde in the cytosol. (2-naphthyl)methanol:NAD+ oxidoreductase (EC 1.1.1.1), encoded by KDHFCO_12640.
- H+ + NADH + Chloral hydrate -> H2O + NAD + Trichloroethanol in the cytosol. Trichloroethanol:NAD+ oxidoreductase (EC 1.1.1.1), encoded by KDHFCO_12640.
- H+ + NADH + Aldophosphamide <-> NAD + Alcophosphamide in the cytosol. alcophosphamide:NAD+ oxidoreductase (EC 1.1.1.1), encoded by KDHFCO_12640.
- NAD + 2-Phenyl-1,3-propanediol monocarbamate <-> H+ + NADH + 3-Carbamoyl-2-phenylpropionaldehyde in the cytosol. 2-phenyl-1,3-propanediol monocarbamate:NAD+ oxidoreductase (EC 1.1.1.1), encoded by KDHFCO_12640.
- NAD + 4-Hydroxy-5-phenyltetrahydro-1,3-oxazin-2-one <-> H+ + NADH + 5-Phenyl-1,3-oxazinane-2,4-dione in the cytosol. 4-hydroxy-5-phenyltetrahydro-1,3-oxazin-2-one:NAD+ oxidoreductase (EC 1.1.1.1), encoded by KDHFCO_12640.
- NAD + trans-3-Chloro-2-propene-1-ol <-> H+ + NADH + 3-Chloroallyl aldehyde in the cytosol. trans-3-Chloro-2-propene-1-ol:NAD+ oxidoreductase (EC 1.1.1.1), encoded by KDHFCO_12640.
- NAD + cis-3-Chloro-2-propene-1-ol <-> H+ + NADH + cis-3-Chloroallyl aldehyde in the cytosol. cis-3-Chloro-2-propene-1-ol:NAD+ oxidoreductase (EC 1.1.1.1), encoded by KDHFCO_12640.